halo_metacycmodel_50 (Halo-GEM): pyruvate fermentation to butanoate
Organism: an organism that the file does not name
4 reactions and 6 genes.

1. acetyl-CoA C-acetyltransferase;acetoacetyl-CoA thiolase;acetyl-CoA acetyltransferase;acetoacetyl-CoA beta-ketothiolase (ACETYL-COA-ACETYLTRANSFER-RXN), EC 2.3.1.9
   2 acetyl-CoA ⇌ acetoacetyl-CoA + coenzyme A  (system)
   Genes: g2299 or g3280 or g3298

2. (S)-3-hydroxybutyryl-CoA dehydrogenase;hydroxybutyryl-coA dehydrogenase;(S)-3-hydroxybutanoyl-CoA dehydrogeanse (RXN-11662), EC 1.1.1.35
   NAD+ + (S)-3-hydroxybutanoyl-CoA ⇌ acetoacetyl-CoA + NADH + H+  (system)
   Genes: g2964

3. crotonyl-CoA hydratase;(S)-3-hydroxybutanoyl-CoA hydratase;crotonase;(S)-3-hydroxybutanoyl-CoA hydro-lyase (crotonoyl-CoA-forming);3-hydroxybutyryl-CoA dehydratase (RXN-11667), EC 4.2.1.150
   (S)-3-hydroxybutanoyl-CoA ⇌ crotonyl-CoA + H2O  (system)
   Genes: g2965

4. phosphotransbutyrylase (PHOSPHATE-BUTYRYLTRANSFERASE-RXN), EC 2.3.1.19
   butanoyl-CoA + phosphate ⇌ butanoyl phosphate + coenzyme A  (system)
   Genes: g0105